Propanoate metabolism - Campylobacter coli FB1
KEGG pathway ccof00640
Organism: Campylobacter coli FB1 (Prokaryotes > Bacteria > Campylobacterota > Campylobacter)
Derived from the reference map by orthology, which does not show that the pathway is active here.
Class: Metabolism > Carbohydrate metabolism

Reactions
Oxaloacetate + Propanoyl-CoA <=> 2-Methylcitrate. 2-Methylcitrate + CoA <=> Propanoyl-CoA + Oxaloacetate + H2O (R00931, EC 2.3.3.5). Catalysed by 2-methylcitrate synthase: prpC (VC76_01425).
2-Methylcitrate => (Z)-But-2-ene-1,2,3-tricarboxylate. 2-Methylcitrate <=> (Z)-But-2-ene-1,2,3-tricarboxylate + H2O (R04424, EC 4.2.1.79). Catalysed by 2-methylcitrate dehydratase: prpD (VC76_01430).
(Z)-But-2-ene-1,2,3-tricarboxylate <=> (2S,3R)-3-Hydroxybutane-1,2,3-tricarboxylate. (2S,3R)-3-Hydroxybutane-1,2,3-tricarboxylate <=> (Z)-But-2-ene-1,2,3-tricarboxylate + H2O (R04425, EC 4.2.1.99). Catalysed by aconitate hydratase 2 / 2-methylisocitrate dehydratase: acnB (VC76_04045).
(2S,3R)-3-Hydroxybutane-1,2,3-tricarboxylate <=> Succinate. (2S,3R)-3-Hydroxybutane-1,2,3-tricarboxylate <=> Pyruvate + Succinate (R00409, EC 4.1.3.30). Catalysed by methylisocitrate lyase: prpB (VC76_01420).
Propanoyl-CoA <=> Propionyladenylate. Propionyladenylate + CoA <=> AMP + Propanoyl-CoA (R00926, EC 6.2.1.1, 6.2.1.17). Catalysed by acetyl-CoA synthetase: acsA_2 (VC76_07585); propionyl-CoA synthetase: acsA_1 (VC76_01415).
Propionyladenylate <=> Propanoate. ATP + Propanoate <=> Diphosphate + Propionyladenylate (R01354, EC 6.2.1.1, 6.2.1.17). Catalysed by acetyl-CoA synthetase: acsA_2; propionyl-CoA synthetase: acsA_1.
Propanoyl phosphate <=> Propanoyl-CoA. Propanoyl-CoA + Orthophosphate <=> Propanoyl phosphate + CoA (R00921, EC 2.3.1.8). Catalysed by phosphate acetyltransferase: pta (VC76_03380).
Propanoate <=> Propanoyl phosphate. ATP + Propanoate <=> ADP + Propanoyl phosphate (R01353, EC 2.7.2.1). Catalysed by acetate kinase: ackA (VC76_03385).
Acetyl-CoA => Malonyl-CoA. ATP + Acetyl-CoA + HCO3- <=> ADP + Orthophosphate + Malonyl-CoA (R00742, EC 6.4.1.2). Catalysed by acetyl-CoA carboxylase, biotin carboxylase subunit: accC (VC76_06475); acetyl-CoA carboxylase carboxyl transferase subunit alpha: accA (VC76_02310); acetyl-CoA carboxylase carboxyl transferase subunit beta: accD (VC76_08100); acetyl-CoA carboxylase biotin carboxyl carrier protein: accB (VC76_06480).
Succinate <=> Succinyl-CoA. ATP + Succinate + CoA <=> ADP + Orthophosphate + Succinyl-CoA (R00405, EC 6.2.1.5). Catalysed by succinyl-CoA synthetase alpha subunit: sucD (VC76_02785); succinyl-CoA synthetase beta subunit: sucC (VC76_02780).
2-Hydroxybutanoic acid <=> 2-Oxobutanoate. 2-Hydroxybutanoic acid + NAD+ <=> 2-Oxobutanoate + NADH + H+ (R01000, EC 1.1.1.27). Catalysed by L-lactate dehydrogenase: ldh (VC76_05735).
